One subsystem of PR_BF_Cellulose (itsamit/BovineGut), a genome-scale metabolic model of an organism or community that the file does not name: 105 reactions and 79 genes.
The model file names no subsystems; reactions are grouped by the subsystem or pathway that their identifiers have in BiGG, VMH, KEGG or MetaCyc, so a group may be only a fragment of its pathway.

1. guanosine 3 5 bisdiphosphate 3 diphosphohydrolase, EC 3.1.7.2
   Guanosine 3',5'-bis(diphosphate) + H2O => GDP + PPi  (c0bf)
   Genes: fig|6666666.1032887.peg.1782

2. ATP:AMP phosphotransferase, EC 2.7.4.3
   ATP + AMP + H+ <=> 2 ADP  (c0bf)
   Genes: fig|6666666.1032887.peg.2638

3. 2'-Deoxyguanosine 5'-monophosphate phosphohydrolase, EC 3.1.3.5
   dGMP + H2O => Deoxyguanosine + Phosphate  (c0bf)
   Genes: fig|6666666.1032887.peg.3974 or fig|6666666.1032887.peg.3433

4. Deoxyguanosine:orthophosphate ribosyltransferase, EC 2.4.2.1, 2.4.2.4
   Phosphate + Deoxyguanosine <=> Guanine + deoxyribose-1-phosphate  (c0bf)
   Genes: fig|6666666.1032887.peg.4025 or fig|6666666.1032887.peg.1067

5. guanosine phosphate alpha D ribosyltransferase, EC 2.4.2.1, 2.4.2.15
   Phosphate + Guanosine <=> Guanine + Ribose 1-phosphate  (c0bf)
   Genes: fig|6666666.1032887.peg.4025 or fig|6666666.1032887.peg.1067

6. GMP diphosphate 5 phospho alpha D ribosyltransferase, EC 2.4.2.22, 2.4.2.7, 2.4.2.8
   PRPP + Guanine => PPi + H+ + GMP  (c0bf)
   Genes: fig|6666666.1032887.peg.2874

7. Guanosine 5'-monophosphate phosphohydrolase, EC 3.1.3.5
   GMP + H2O => Phosphate + Guanosine  (c0bf)
   Genes: fig|6666666.1032887.peg.3433 or fig|6666666.1032887.peg.3974

8. Guanosine ribohydrolase, EC 3.2.2.1, 3.2.2.8
   H2O + Guanosine <=> D-Ribose + Guanine  (c0bf)
   Genes: fig|6666666.1032887.peg.1475

9. Adenosine ribohydrolase, EC 3.2.2.1, 3.2.2.7, 3.2.2.8
   Adenosine + H2O <=> D-Ribose + Adenine  (c0bf)
   Genes: fig|6666666.1032887.peg.1475

10. Xanthosine ribohydrolase, EC 3.2.2.1, 3.2.2.8
   H2O + Xanthosine <=> XAN + D-Ribose  (c0bf)
   Genes: fig|6666666.1032887.peg.1475

11. Inosine ribohydrolase, EC 3.2.2.1, 3.2.2.2, 3.2.2.8
   H2O + Inosine <=> D-Ribose + HYXN  (c0bf)
   Genes: fig|6666666.1032887.peg.1475

12. IMP diphosphate phospho D ribosyltransferase, EC 2.4.2.8
   PRPP + HYXN => IMP + PPi + H+  (c0bf)
   Genes: fig|6666666.1032887.peg.2874

13. IMP:L-aspartate ligase (GDP-forming), EC 6.3.4.4
   GTP + L-Aspartate + IMP => Phosphate + GDP + 2 H+ + Adenylosuccinate  (c0bf)
   Genes: fig|6666666.1032887.peg.1525

14. N6 1 2 dicarboxyethylAMP AMP lyase fumarate forming, EC 4.3.2.2
   Adenylosuccinate <=> AMP + Fumarate  (c0bf)
   Genes: fig|6666666.1032887.peg.1509 or fig|6666666.1032887.peg.1509

15. 1 5 Phosphoribosyl 5 amino 4 N succinocarboxamide imidazole AMP lyase, EC 4.3.2.2
   SAICAR <=> H+ + Fumarate + AICAR  (c0bf)
   Genes: fig|6666666.1032887.peg.1509 or fig|6666666.1032887.peg.1509

16. 10 Formyltetrahydrofolate 5 phosphoribosyl 5 amino 4 imidazolecarboxamide formyltransferase, EC 2.1.2.3
   10-Formyltetrahydrofolate + AICAR <=> Tetrahydrofolate + FAICAR  (c0bf)
   Genes: (fig|6666666.1032887.peg.2771) and (fig|6666666.1032887.peg.2770)

17. 10 Formyltetrahydrofolate 5 phosphoribosylglycinamide formyltransferase, EC 2.1.2.2
   10-Formyltetrahydrofolate + GAR <=> H+ + Tetrahydrofolate + N-Formyl-GAR  (c0bf)
   Genes: fig|6666666.1032887.peg.3157 or fig|6666666.1032887.peg.3157

18. 5 Phosphoribosylformylglycinamide L glutamine amido ligase ADP forming, EC 6.3.5.3
   H2O + ATP + L-Glutamine + N-Formyl-GAR => ADP + Phosphate + L-Glutamate + H+ + 5'-Phosphoribosylformylglycinamidine  (c0bf)
   Genes: unknown gene and (fig|6666666.1032887.peg.3177) and (fig|6666666.1032887.peg.3177)

19. 2 Formamido N1 5 phosphoribosylacetamidine cyclo ligase ADP forming, EC 6.3.3.1
   5'-Phosphoribosylformylglycinamidine + ATP <=> AIR + ADP + Phosphate + H+  (c0bf)
   Genes: fig|6666666.1032887.peg.3156 or fig|6666666.1032887.peg.3156

20. 1-(5-Phospho-D-ribosyl)-5-amino-4-imidazolecarboxylate carboxy-lyase, EC 4.1.1.21
   H+ + 5'-Phosphoribosyl-4-carboxy-5-aminoimidazole <=> CO2 + AIR  (c0bf)

21. IMP 1,2-hydrolase (decyclizing), EC 2.1.2.3, 3.5.4.10
   H2O + IMP <=> FAICAR  (c0bf)
   Genes: (fig|6666666.1032887.peg.2770) and (fig|6666666.1032887.peg.2771)

22. Inosine 5'-monophosphate phosphohydrolase, EC 3.1.3.5, 3.1.3.99
   H2O + IMP => Phosphate + Inosine  (c0bf)
   Genes: fig|6666666.1032887.peg.3974 or fig|6666666.1032887.peg.3433

23. inosine phosphate alpha D ribosyltransferase, EC 2.4.2.1, 2.4.2.15
   Phosphate + Inosine <=> Ribose 1-phosphate + HYXN  (c0bf)
   Genes: fig|6666666.1032887.peg.1067 or fig|6666666.1032887.peg.4025

24. Deoxyinosine:orthophosphate ribosyltransferase, EC 2.4.2.1, 2.4.2.4
   Deoxyinosine + Phosphate <=> HYXN + deoxyribose-1-phosphate  (c0bf)
   Genes: fig|6666666.1032887.peg.1067 or fig|6666666.1032887.peg.4025

25. Deoxyadenosine:orthophosphate ribosyltransferase, EC 2.4.2.1
   Deoxyadenosine + Phosphate <=> deoxyribose-1-phosphate + Adenine  (c0bf)
   Genes: fig|6666666.1032887.peg.4025 or fig|6666666.1032887.peg.1067

26. AMP diphosphate phospho D ribosyltransferase, EC 2.4.2.7, 2.4.2.8
   PRPP + Adenine => PPi + AMP + H+  (c0bf)
   Genes: fig|6666666.1032887.peg.1783

27. Adenosine phosphate alpha D ribosyltransferase, EC 2.4.2.1
   Phosphate + Adenosine <=> Adenine + Ribose 1-phosphate  (c0bf)
   Genes: fig|6666666.1032887.peg.4025 or fig|6666666.1032887.peg.1067

28. Xanthosine:orthophosphate ribosyltransferase, EC 2.4.2.-, 2.4.2.1
   Phosphate + Xanthosine <=> XAN + Ribose 1-phosphate  (c0bf)
   Genes: fig|6666666.1032887.peg.1067 or fig|6666666.1032887.peg.4025

29. XMP:pyrophosphate phosphoribosyltransferase, EC 2.4.2.22, 2.4.2.8
   PRPP + XAN => PPi + H+ + XMP  (c0bf)
   Genes: fig|6666666.1032887.peg.2874 or fig|6666666.1032887.peg.1774

30. Xanthosine-5'-phosphate:L-glutamine amido-ligase (AMP-forming), EC 6.3.5.2
   XMP + H2O + ATP + L-Glutamine => PPi + AMP + L-Glutamate + 3 H+ + GMP  (c0bf)
   Genes: fig|6666666.1032887.peg.2768

31. ATP GMP phosphotransferase, EC 2.7.4.8
   ATP + H+ + GMP <=> ADP + GDP  (c0bf)
   Genes: fig|6666666.1032887.peg.1291 or fig|6666666.1032887.peg.1291

32. Xanthosine 5'-phosphate phosphohydrolase, EC 3.1.3.5
   H2O + XMP => Phosphate + Xanthosine  (c0bf)
   Genes: fig|6666666.1032887.peg.3433 or fig|6666666.1032887.peg.3974

33. IMP:NAD+ oxidoreductase, EC 1.1.1.205
   H2O + NAD + IMP <=> NADH + H+ + XMP  (c0bf)
   Genes: fig|6666666.1032887.peg.3872

34. 2 Deoxyguanosine 5 triphosphate oxydized thioredoxin 2 oxidoreductase, EC 1.17.4.2
   GTP + trdrd => dGTP + H2O + trdox  (c0bf)
   Genes: fig|6666666.1032887.peg.3230 or fig|6666666.1032887.peg.2443 or fig|6666666.1032887.peg.3231

35. 5 phosphoribosylamine diphosphate phospho alpha D ribosyltransferase glutamate amidating, EC 2.4.2.14
   H2O + L-Glutamine + PRPP => 5-Phosphoribosylamine + PPi + L-Glutamate + H+  (c0bf)
   Genes: fig|6666666.1032887.peg.3912 or fig|6666666.1032887.peg.2703 or fig|6666666.1032887.peg.3305

36. 5-Phospho-D-ribosylamine:glycine ligase (ADP-forming), EC 6.3.4.13
   ATP + Glycine + 5-Phosphoribosylamine => ADP + Phosphate + H+ + GAR  (c0bf)
   Genes: fig|6666666.1032887.peg.3158

37. Adenosine 5'-monophosphate phosphohydrolase, EC 3.1.3.5
   H2O + AMP => Phosphate + Adenosine  (c0bf)
   Genes: fig|6666666.1032887.peg.3433 or fig|6666666.1032887.peg.3974

38. ATP:adenosine 5'-phosphotransferase, EC 2.7.1.20, 2.7.1.74
   ATP + Adenosine <=> ADP + AMP + H+  (c0bf)
   Genes: fig|6666666.1032887.peg.425

39. ATP:(d)GMP phosphotransferase, EC 2.7.4.12, 2.7.4.8
   ATP + H+ + dGMP <=> dGDP + ADP  (c0bf)
   Genes: fig|6666666.1032887.peg.1291 or fig|6666666.1032887.peg.1291

40. 1 5 Phosphoribosyl 5 amino 4 carboxyimidazole L aspartate ligase ADP forming, EC 6.3.2.6
   5'-Phosphoribosyl-4-carboxy-5-aminoimidazole + ATP + L-Aspartate => SAICAR + ADP + Phosphate + H+  (c0bf)
   Genes: fig|6666666.1032887.peg.2700 or fig|6666666.1032887.peg.3156

41. ADPribose ribophosphohydrolase, EC 3.6.1.-, 3.6.1.13, 3.6.1.21
   ADPribose + H2O => AMP + 2 H+ + ribose-5-phosphate  (c0bf)
   Genes: fig|6666666.1032887.peg.993 or fig|6666666.1032887.peg.325 or fig|6666666.1032887.peg.3462 or fig|6666666.1032887.peg.1650 or fig|6666666.1032887.peg.3262

42. Ureidoglycine aminohydrolase, EC 3.5.3.-, 3.5.3.26
   Ureidoglycine + H2O <=> Ureidoglycolate + NH3  (c0bf)
   Genes: fig|6666666.1032887.peg.874

43. ATP:sulfate adenylyltransferase, EC 2.7.7.4
   Sulfate + ATP <=> APS + PPi  (c0bf)
   Genes: fig|6666666.1032887.peg.1394

44. ATP GTP 3 diphosphotransferase, EC 2.7.6.5
   ATP + GTP <=> Guanosine 5'-triphosphate,3'-diphosphate + AMP + 2 H+  (c0bf)
   Genes: fig|6666666.1032887.peg.1782 or fig|6666666.1032887.peg.4071 or fig|6666666.1032887.peg.2614

45. Urea amidohydrolase, EC 3.5.1.5
   H2O + 2 H+ + Urea => CO2 + 2 NH3  (c0bf)
   Genes: fig|6666666.1032887.peg.875

46. ATP dAMP phosphotransferase, EC 2.7.4.11, 2.7.4.3
   dAMP + ATP + H+ <=> ADP + dADP  (c0bf)
   Genes: fig|6666666.1032887.peg.2638

47. 2',3'-Cyclic AMP 3'-nucleotidohydrolase, EC 3.1.4.16
   2',3'-Cyclic AMP + H2O => 3'-AMP + H+  (c0bf)
   Genes: fig|6666666.1032887.peg.1967

48. 2',3'-Cyclic GMP 3'-nucleotidohydrolase, EC 3.1.4.16
   2',3'-Cyclic GMP + H2O => Gp + H+  (c0bf)
   Genes: fig|6666666.1032887.peg.1967

49. 2'-Deoxyadenosine 5'-monophosphate phosphohydrolase, EC 3.1.3.5
   H2O + dAMP => Phosphate + Deoxyadenosine  (c0bf)
   Genes: fig|6666666.1032887.peg.3433 or fig|6666666.1032887.peg.3974

50. ATP:carbamate phosphotransferase, EC 2.7.2.2
   ATP + CO2 + NH3 <=> ADP + 2 H+ + Carbamoylphosphate  (c0bf)
   Genes: fig|6666666.1032887.peg.2997

51. 5-Hydroxyisourate amidohydrolase, EC 3.5.2.17
   H2O + 5-Hydroxyisourate => H+ + 5-Hydroxy-2-oxo-4-ureido-2,5-dihydro-1H-imidazole-5-carboxylate  (c0bf)
   Genes: fig|6666666.1032887.peg.3120

52. rxn04457
   5-Hydroxy-2-oxo-4-ureido-2,5-dihydro-1H-imidazole-5-carboxylate => (R)-Allantoin + CO2  (c0bf)
   Genes: unknown gene

53. 2 Deoxyadenosine 5 triphosphate oxydized thioredoxin 2 oxidoreductase, EC 1.17.4.2
   ATP + trdrd => H2O + dATP + trdox  (c0bf)
   Genes: fig|6666666.1032887.peg.2443 or fig|6666666.1032887.peg.3230 or fig|6666666.1032887.peg.3231

54. rxn03323, EC 3.5.3.-
   5-Ureido-4-imidazole carboxylate + H2O + 2 H+ <=> 5-Amino-4-imidazole carboxylate + CO2 + NH3  (c0bf)
   Genes: fig|6666666.1032887.peg.874

55. guanosine 3 5 bisdiphosphate 3 diphosphohydrolase, EC 3.1.7.2
   Guanosine 3',5'-bis(diphosphate) + H2O => GDP + PPi  (c0pr)
   Genes: fig|6666666.670881.peg.12

56. ATP:AMP phosphotransferase, EC 2.7.4.3
   ATP + AMP + H+ <=> 2 ADP  (c0pr)
   Genes: fig|6666666.670881.peg.3003

57. 2 Deoxyguanosine 5 triphosphate oxydized thioredoxin 2 oxidoreductase, EC 1.17.4.2
   GTP + trdrd => dGTP + H2O + trdox  (c0pr)
   Genes: fig|6666666.670881.peg.1437 or fig|6666666.670881.peg.2985

58. 5 phosphoribosylamine diphosphate phospho alpha D ribosyltransferase glutamate amidating, EC 2.4.2.14
   H2O + L-Glutamine + PRPP => 5-Phosphoribosylamine + PPi + L-Glutamate + H+  (c0pr)
   Genes: fig|6666666.670881.peg.2077 or fig|6666666.670881.peg.568 or fig|6666666.670881.peg.1532

59. 5-Phospho-D-ribosylamine:glycine ligase (ADP-forming), EC 6.3.4.13
   ATP + Glycine + 5-Phosphoribosylamine => ADP + Phosphate + H+ + GAR  (c0pr)
   Genes: fig|6666666.670881.peg.1904

60. 10 Formyltetrahydrofolate 5 phosphoribosylglycinamide formyltransferase, EC 2.1.2.2
   10-Formyltetrahydrofolate + GAR <=> H+ + Tetrahydrofolate + N-Formyl-GAR  (c0pr)
   Genes: fig|6666666.670881.peg.2154 or fig|6666666.670881.peg.2154

61. 10 Formyltetrahydrofolate 5 phosphoribosyl 5 amino 4 imidazolecarboxamide formyltransferase, EC 2.1.2.3
   10-Formyltetrahydrofolate + AICAR <=> Tetrahydrofolate + FAICAR  (c0pr)
   Genes: (fig|6666666.670881.peg.1799 or fig|6666666.670881.peg.2027) and fig|6666666.670881.peg.1799

62. IMP 1,2-hydrolase (decyclizing), EC 2.1.2.3, 3.5.4.10
   H2O + IMP <=> FAICAR  (c0pr)
   Genes: fig|6666666.670881.peg.1799 and (fig|6666666.670881.peg.1799 or fig|6666666.670881.peg.2027)

63. 5 Phosphoribosylformylglycinamide L glutamine amido ligase ADP forming, EC 6.3.5.3
   H2O + ATP + L-Glutamine + N-Formyl-GAR => ADP + Phosphate + L-Glutamate + H+ + 5'-Phosphoribosylformylglycinamidine  (c0pr)
   Genes: unknown gene and fig|6666666.670881.peg.2783 and fig|6666666.670881.peg.2783

64. 2 Formamido N1 5 phosphoribosylacetamidine cyclo ligase ADP forming, EC 6.3.3.1
   5'-Phosphoribosylformylglycinamidine + ATP <=> AIR + ADP + Phosphate + H+  (c0pr)
   Genes: fig|6666666.670881.peg.747 or fig|6666666.670881.peg.747

65. Adenosine 5'-monophosphate phosphohydrolase, EC 3.1.3.5
   H2O + AMP => Phosphate + Adenosine  (c0pr)
   Genes: fig|6666666.670881.peg.2024 or fig|6666666.670881.peg.2023 or fig|6666666.670881.peg.1379 or fig|6666666.670881.peg.1755

66. Adenosine phosphate alpha D ribosyltransferase, EC 2.4.2.1
   Phosphate + Adenosine <=> Adenine + Ribose 1-phosphate  (c0pr)
   Genes: fig|6666666.670881.peg.310 or fig|6666666.670881.peg.718 or fig|6666666.670881.peg.2109

67. AMP diphosphate phospho D ribosyltransferase, EC 2.4.2.7, 2.4.2.8
   PRPP + Adenine => PPi + AMP + H+  (c0pr)
   Genes: fig|6666666.670881.peg.2595

68. Deoxyadenosine:orthophosphate ribosyltransferase, EC 2.4.2.1
   Phosphate + Deoxyadenosine <=> deoxyribose-1-phosphate + Adenine  (c0pr)
   Genes: fig|6666666.670881.peg.2109 or fig|6666666.670881.peg.718 or fig|6666666.670881.peg.310

69. Deoxyguanosine:orthophosphate ribosyltransferase, EC 2.4.2.1, 2.4.2.4
   Phosphate + Deoxyguanosine <=> Guanine + deoxyribose-1-phosphate  (c0pr)
   Genes: fig|6666666.670881.peg.718 or fig|6666666.670881.peg.2109 or fig|6666666.670881.peg.310

70. guanosine phosphate alpha D ribosyltransferase, EC 2.4.2.1, 2.4.2.15
   Phosphate + Guanosine <=> Guanine + Ribose 1-phosphate  (c0pr)
   Genes: fig|6666666.670881.peg.310 or fig|6666666.670881.peg.2109 or fig|6666666.670881.peg.718

71. GMP diphosphate 5 phospho alpha D ribosyltransferase, EC 2.4.2.22, 2.4.2.7, 2.4.2.8
   PRPP + Guanine => PPi + H+ + GMP  (c0pr)
   Genes: fig|6666666.670881.peg.3002

72. Guanosine 5'-monophosphate phosphohydrolase, EC 3.1.3.5
   GMP + H2O => Phosphate + Guanosine  (c0pr)
   Genes: fig|6666666.670881.peg.2024 or fig|6666666.670881.peg.2023 or fig|6666666.670881.peg.1755 or fig|6666666.670881.peg.1379

73. ATP GMP phosphotransferase, EC 2.7.4.8
   ATP + H+ + GMP <=> ADP + GDP  (c0pr)
   Genes: fig|6666666.670881.peg.2665 or fig|6666666.670881.peg.2665

74. Guanine aminohydrolase, EC 3.5.4.3
   H2O + H+ + Guanine => NH3 + XAN  (c0pr)
   Genes: fig|6666666.670881.peg.1638 or fig|6666666.670881.peg.1834

75. XMP:pyrophosphate phosphoribosyltransferase, EC 2.4.2.22, 2.4.2.8
   XAN + PRPP => XMP + PPi + H+  (c0pr)
   Genes: fig|6666666.670881.peg.3002 or fig|6666666.670881.peg.596

76. Xanthosine 5'-phosphate phosphohydrolase, EC 3.1.3.5
   H2O + XMP => Phosphate + Xanthosine  (c0pr)
   Genes: fig|6666666.670881.peg.1755 or fig|6666666.670881.peg.1379 or fig|6666666.670881.peg.2023 or fig|6666666.670881.peg.2024

77. Xanthosine:orthophosphate ribosyltransferase, EC 2.4.2.-, 2.4.2.1
   Phosphate + Xanthosine <=> XAN + Ribose 1-phosphate  (c0pr)
   Genes: fig|6666666.670881.peg.310 or fig|6666666.670881.peg.718 or fig|6666666.670881.peg.2109

78. inosine phosphate alpha D ribosyltransferase, EC 2.4.2.1, 2.4.2.15
   Phosphate + Inosine <=> Ribose 1-phosphate + HYXN  (c0pr)
   Genes: fig|6666666.670881.peg.2109 or fig|6666666.670881.peg.718 or fig|6666666.670881.peg.310

79. IMP diphosphate phospho D ribosyltransferase, EC 2.4.2.8
   PRPP + HYXN => IMP + PPi + H+  (c0pr)
   Genes: fig|6666666.670881.peg.3002

80. IMP:L-aspartate ligase (GDP-forming), EC 6.3.4.4
   GTP + L-Aspartate + IMP => Phosphate + GDP + 2 H+ + Adenylosuccinate  (c0pr)
   Genes: fig|6666666.670881.peg.1036

81. N6 1 2 dicarboxyethylAMP AMP lyase fumarate forming, EC 4.3.2.2
   Adenylosuccinate <=> AMP + Fumarate  (c0pr)
   Genes: fig|6666666.670881.peg.53 or fig|6666666.670881.peg.53

82. 1 5 Phosphoribosyl 5 amino 4 N succinocarboxamide imidazole AMP lyase, EC 4.3.2.2
   SAICAR <=> H+ + Fumarate + AICAR  (c0pr)
   Genes: fig|6666666.670881.peg.53 or fig|6666666.670881.peg.53

83. Inosine 5'-monophosphate phosphohydrolase, EC 3.1.3.5, 3.1.3.99
   H2O + IMP => Phosphate + Inosine  (c0pr)
   Genes: fig|6666666.670881.peg.2024 or fig|6666666.670881.peg.2023 or fig|6666666.670881.peg.1379 or fig|6666666.670881.peg.1755

84. IMP:NAD+ oxidoreductase, EC 1.1.1.205
   H2O + NAD + IMP <=> NADH + H+ + XMP  (c0pr)
   Genes: fig|6666666.670881.peg.31

85. Inosine 5'-triphosphate pyrophosphohydrolase, EC 3.6.1.-, 3.6.1.19, 3.6.1.8
   H2O + ITP <=> 2 H+ + PPi + IMP  (c0pr)

86. Deoxyinosine:orthophosphate ribosyltransferase, EC 2.4.2.1, 2.4.2.4
   Phosphate + Deoxyinosine <=> HYXN + deoxyribose-1-phosphate  (c0pr)
   Genes: fig|6666666.670881.peg.718 or fig|6666666.670881.peg.2109 or fig|6666666.670881.peg.310

87. ATP:adenosine 5'-phosphotransferase, EC 2.7.1.20, 2.7.1.74
   ATP + Adenosine <=> ADP + AMP + H+  (c0pr)
   Genes: fig|6666666.670881.peg.241

88. Adenosine aminohydrolase, EC 3.5.4.4
   H2O + H+ + Adenosine => NH3 + Inosine  (c0pr)
   Genes: fig|6666666.670881.peg.1834

89. 1 5 Phosphoribosyl 5 amino 4 carboxyimidazole L aspartate ligase ADP forming, EC 6.3.2.6
   5'-Phosphoribosyl-4-carboxy-5-aminoimidazole + ATP + L-Aspartate => SAICAR + ADP + Phosphate + H+  (c0pr)
   Genes: fig|6666666.670881.peg.750 or fig|6666666.670881.peg.747

90. Ureidoglycine aminohydrolase, EC 3.5.3.-, 3.5.3.26
   Ureidoglycine + H2O <=> Ureidoglycolate + NH3  (c0pr)
   Genes: fig|6666666.670881.peg.1492

91. ATP GTP 3 diphosphotransferase, EC 2.7.6.5
   ATP + GTP <=> Guanosine 5'-triphosphate,3'-diphosphate + AMP + 2 H+  (c0pr)
   Genes: fig|6666666.670881.peg.1278 or fig|6666666.670881.peg.12

92. Urea amidohydrolase, EC 3.5.1.5
   H2O + 2 H+ + Urea => CO2 + 2 NH3  (c0pr)
   Genes: fig|6666666.670881.peg.1491

93. 2',3'-Cyclic AMP 3'-nucleotidohydrolase, EC 3.1.4.16
   2',3'-Cyclic AMP + H2O => 3'-AMP + H+  (c0pr)
   Genes: fig|6666666.670881.peg.1379

94. 2',3'-Cyclic GMP 3'-nucleotidohydrolase, EC 3.1.4.16
   2',3'-Cyclic GMP + H2O => Gp + H+  (c0pr)
   Genes: fig|6666666.670881.peg.1379

95. 5-Hydroxyisourate amidohydrolase, EC 3.5.2.17
   H2O + 5-Hydroxyisourate => H+ + 5-Hydroxy-2-oxo-4-ureido-2,5-dihydro-1H-imidazole-5-carboxylate  (c0pr)
   Genes: fig|6666666.670881.peg.1703

96. rxn04457
   5-Hydroxy-2-oxo-4-ureido-2,5-dihydro-1H-imidazole-5-carboxylate => (R)-Allantoin + CO2  (c0pr)
   Genes: unknown gene

97. 2 Deoxyadenosine 5 triphosphate oxydized thioredoxin 2 oxidoreductase, EC 1.17.4.2
   ATP + trdrd => H2O + dATP + trdox  (c0pr)
   Genes: fig|6666666.670881.peg.2985 or fig|6666666.670881.peg.1437

98. rxn03323, EC 3.5.3.-
   5-Ureido-4-imidazole carboxylate + H2O + 2 H+ <=> 5-Amino-4-imidazole carboxylate + CO2 + NH3  (c0pr)
   Genes: fig|6666666.670881.peg.1492

99. 2'-Deoxyguanosine 5'-monophosphate phosphohydrolase, EC 3.1.3.5
   dGMP + H2O => Deoxyguanosine + Phosphate  (c0pr)
   Genes: fig|6666666.670881.peg.2024 or fig|6666666.670881.peg.1379 or fig|6666666.670881.peg.1755 or fig|6666666.670881.peg.2023

100. ATP:deoxyguanosine 5'-phosphotransferase, EC 2.7.1.113
   ATP + Deoxyguanosine <=> ADP + H+ + dGMP  (c0pr)
   Genes: ((fig|6666666.670881.peg.2977 or fig|6666666.670881.peg.2978) and (fig|6666666.670881.peg.2978 or fig|6666666.670881.peg.2977)) or fig|6666666.670881.peg.2978 or fig|6666666.670881.peg.2977

101. ATP:(d)GMP phosphotransferase, EC 2.7.4.12, 2.7.4.8
   ATP + H+ + dGMP <=> dGDP + ADP  (c0pr)
   Genes: fig|6666666.670881.peg.2665 or fig|6666666.670881.peg.2665

102. ATP:deoxyadenosine 5'-phosphotransferase, EC 2.7.1.76
   ATP + Deoxyadenosine <=> dAMP + ADP + H+  (c0pr)
   Genes: (fig|6666666.670881.peg.2978 or fig|6666666.670881.peg.2977) and (fig|6666666.670881.peg.2977 or fig|6666666.670881.peg.2978)

103. ATP dAMP phosphotransferase, EC 2.7.4.11, 2.7.4.3
   ATP + H+ + dAMP <=> ADP + dADP  (c0pr)
   Genes: fig|6666666.670881.peg.3003

104. 2'-Deoxyadenosine 5'-monophosphate phosphohydrolase, EC 3.1.3.5
   H2O + dAMP => Phosphate + Deoxyadenosine  (c0pr)
   Genes: fig|6666666.670881.peg.2024 or fig|6666666.670881.peg.1379 or fig|6666666.670881.peg.1755 or fig|6666666.670881.peg.2023

105. Deoxyadenosine aminohydrolase, EC 3.5.4.4
   H2O + H+ + Deoxyadenosine => NH3 + Deoxyinosine  (c0pr)
   Genes: fig|6666666.670881.peg.1834

Genes: fig|6666666.1032887.peg.2874, fig|6666666.1032887.peg.1067, fig|6666666.1032887.peg.4025, fig|6666666.1032887.peg.1509, fig|6666666.1032887.peg.1782, fig|6666666.1032887.peg.2638, fig|6666666.1032887.peg.3433, fig|6666666.1032887.peg.3974, fig|6666666.1032887.peg.2768, fig|6666666.1032887.peg.3230, fig|6666666.1032887.peg.2443, fig|6666666.1032887.peg.3231, fig|6666666.1032887.peg.1475, fig|6666666.1032887.peg.1783, fig|6666666.1032887.peg.3912, fig|6666666.1032887.peg.2703, fig|6666666.1032887.peg.3305, fig|6666666.1032887.peg.1525, fig|6666666.1032887.peg.1291, fig|6666666.1032887.peg.2700, fig|6666666.1032887.peg.3156, fig|6666666.1032887.peg.1774, fig|6666666.1032887.peg.2770, fig|6666666.1032887.peg.2771, fig|6666666.1032887.peg.993, fig|6666666.1032887.peg.325, fig|6666666.1032887.peg.3462, fig|6666666.1032887.peg.1650, fig|6666666.1032887.peg.3262, fig|6666666.1032887.peg.874, fig|6666666.1032887.peg.3158, fig|6666666.1032887.peg.1394, fig|6666666.1032887.peg.4071, fig|6666666.1032887.peg.2614, fig|6666666.1032887.peg.875, fig|6666666.1032887.peg.1967, fig|6666666.1032887.peg.3872, fig|6666666.1032887.peg.3177, fig|6666666.1032887.peg.425, fig|6666666.1032887.peg.2997, fig|6666666.1032887.peg.3120, fig|6666666.1032887.peg.3157, fig|6666666.670881.peg.3002, fig|6666666.670881.peg.2109, fig|6666666.670881.peg.718, fig|6666666.670881.peg.310, fig|6666666.670881.peg.53, fig|6666666.670881.peg.12, fig|6666666.670881.peg.3003, fig|6666666.670881.peg.2024, fig|6666666.670881.peg.2023, fig|6666666.670881.peg.1755, fig|6666666.670881.peg.1379, fig|6666666.670881.peg.1437, fig|6666666.670881.peg.2985, fig|6666666.670881.peg.2977, fig|6666666.670881.peg.2978, fig|6666666.670881.peg.2595, fig|6666666.670881.peg.2077, fig|6666666.670881.peg.568, fig|6666666.670881.peg.1532, fig|6666666.670881.peg.1036, fig|6666666.670881.peg.2665, fig|6666666.670881.peg.750, fig|6666666.670881.peg.747, fig|6666666.670881.peg.596, fig|6666666.670881.peg.1799, fig|6666666.670881.peg.2027, fig|6666666.670881.peg.1492, fig|6666666.670881.peg.1904, fig|6666666.670881.peg.1278, fig|6666666.670881.peg.1491, fig|6666666.670881.peg.31, fig|6666666.670881.peg.2783, fig|6666666.670881.peg.241, fig|6666666.670881.peg.1703, fig|6666666.670881.peg.1638, fig|6666666.670881.peg.1834, fig|6666666.670881.peg.2154

Subsystem: Purine metabolism